One subsystem of AGORA2 Streptococcus pneumoniae 2071004, a genome-scale metabolic model of Streptococcus pneumoniae 2071004, version 2.01: 7 reactions and 6 genes.

reaction | equation | compartment | EC | gene rule | PMID
DCMP Deaminase | dCMP + Water + proton <-> dUMP + Ammonium | cytosol | 3.5.4.12 | AMCSP07_RS06630 | -
Deoxycytidine Deaminase | Deoxycytidine + Water + proton -> Deoxyuridine + Ammonium | cytosol | 3.5.4.5 | AMCSP07_RS07070 | -
NAD dependent dihydoorotic acid dehydrogenase | (S)-dihydroorotate + Nicotinamide adenine dinucleotide -> proton + Nicotinamide adenine dinucleotide - reduced + Orotate | cytosol | - | 914135.3.922_10.peg | -
DUTP Diphosphatase | dUTP + Water -> dUMP + proton + Diphosphate | cytosol | 3.6.1.-, 3.6.1.23, 3.6.1.9 | AMCSP07_RS03380 | -
Cytidine Deaminase | Cytidine + Water + proton -> Ammonium + Uridine | cytosol | 3.5.4.5 | AMCSP07_RS07070 | -
Pyrimidine-Nucleoside Phosphorylase (Uracil) | hydrogenphosphate + Uridine <-> alpha-D-Ribose 1-phosphate + uracil | cytosol | 2.4.2.2, 2.4.2.3 | AMCSP07_RS07060 or AMCSP07_RS0102305 | -
pyrimidine nucleoside phosphorylase cytosine | cytosine + alpha-D-Ribose 1-phosphate <-> Cytidine + hydrogenphosphate | cytosol | 2.4.2.2 | AMCSP07_RS07060 | -

Subsystem: Pyrimidine catabolism